A KEGG organism pathway
Organism: Taeniopygia guttata (zebra finch) (Eukaryotes > Animals > Birds > Passeriformes) (part 10 of 12)
The steps and any description are KEGG's general ones. This genome's genes are matched to them by orthology.

Further reactions
* 3,4-Dihydroxyphenylethyleneglycol <=> 3-Methoxy-4-hydroxyphenylethyleneglycol. S-Adenosyl-L-methionine + 3,4-Dihydroxyphenylethyleneglycol <=> S-Adenosyl-L-homocysteine + 3-Methoxy-4-hydroxyphenylethyleneglycol (R04881, EC 2.1.1.6). Catalysed by catechol O-methyltransferase: COMT, TOMT.
* 3,4-Dihydroxymandelaldehyde <=> 3,4-Dihydroxymandelate. 3,4-Dihydroxymandelaldehyde + NAD+ + H2O <=> 3,4-Dihydroxymandelate + NADH + H+ (R04882, EC 1.2.1.5). Catalysed by aldehyde dehydrogenase (NAD(P)+): 100232483.
* 3,4-Dihydroxymandelate <=> 3-Methoxy-4-hydroxymandelate. S-Adenosyl-L-methionine + 3,4-Dihydroxymandelate <=> S-Adenosyl-L-homocysteine + 3-Methoxy-4-hydroxymandelate (R04887, EC 2.1.1.6). Catalysed by catechol O-methyltransferase: COMT, TOMT.
* 3,4-Dihydroxymandelaldehyde <=> 3,4-Dihydroxymandelate. 3,4-Dihydroxymandelaldehyde + NADP+ + H2O <=> 3,4-Dihydroxymandelate + NADPH + H+ (R04883, EC 1.2.1.5). Catalysed by aldehyde dehydrogenase (NAD(P)+): 100232483.
* L-Noradrenaline <=> L-Normetanephrine. S-Adenosyl-L-methionine + L-Noradrenaline <=> S-Adenosyl-L-homocysteine + L-Normetanephrine (R02534, EC 2.1.1.6). Catalysed by catechol O-methyltransferase: COMT, TOMT.
* L-Normetanephrine <=> 3-Methoxy-4-hydroxyphenylglycolaldehyde. L-Normetanephrine + H2O + Oxygen <=> 3-Methoxy-4-hydroxyphenylglycolaldehyde + Ammonia + Hydrogen peroxide (R04893, EC 1.4.3.4). Catalysed by monoamine oxidase: MAOA, MAOB.
* L-Glutamate 5-semialdehyde <=> L-Glutamate. L-Glutamate 5-semialdehyde + NAD+ + H2O <=> L-Glutamate + NADH + H+ (R00245, EC 1.2.1.88). Catalysed by 1-pyrroline-5-carboxylate dehydrogenase: ALDH4A1.
* 3'-Phosphoadenylyl sulfate <=> Adenylyl sulfate. 3'-Phosphoadenylyl sulfate + H2O <=> Adenylyl sulfate + Orthophosphate (R00508, EC 3.1.3.7). Catalysed by 3'(2'), 5'-bisphosphate nucleotidase: BPNT1 (100219448); Golgi-resident PAP phosphatase: BPNT2 (100223091).
* D-Galactose <=> Galactitol. D-Galactose + NADH + H+ <=> Galactitol + NAD+ (R01093, EC 1.1.1.21). Catalysed by aldehyde reductase: 100218307, 100231722.
* D-Galactose <=> Galactitol. D-Galactose + NADPH + H+ <=> Galactitol + NADP+ (R01095, EC 1.1.1.21). Catalysed by aldehyde reductase: 100218307, 100231722.
* UDP-alpha-D-galactose <=> Lactose. UDP-alpha-D-galactose + D-Glucose <=> UDP + Lactose (R00503, EC 2.4.1.22). Catalysed by beta-1,4-galactosyltransferase 1: B4GALT1; beta-1,4-galactosyltransferase 2: B4GALT2.
* Lactose <=> alpha-D-Glucose + D-Galactose. Lactose + H2O <=> alpha-D-Glucose + D-Galactose (R01678, EC 3.2.1.108, 3.2.1.23). Catalysed by lactase-phlorizin hydrolase: LCT (100229941); beta-galactosidase: GLB1.
* Raffinose <=> Sucrose. Raffinose + H2O <=> D-Galactose + Sucrose (R01103, EC 3.2.1.22). Catalysed by alpha-galactosidase: GLA (100218534).
* Melibiose <=> D-Glucose. Melibiose + H2O <=> D-Galactose + D-Glucose (R01101, EC 3.2.1.22). Catalysed by alpha-galactosidase: GLA.
* D-Gal alpha 1->6D-Gal alpha 1->6D-Glucose <=> D-Galactose. D-Gal alpha 1->6D-Gal alpha 1->6D-Glucose + H2O <=> D-Galactose + Melibiose (R05549, EC 3.2.1.22). Catalysed by alpha-galactosidase: GLA.
* Raffinose <=> Stachyose. Stachyose + H2O <=> Raffinose + D-Galactose (R03634, EC 3.2.1.22). Catalysed by alpha-galactosidase: GLA.
* 1-Alkyl-2-acylglycerol <=> 1-Alkyl-2-acylglycerophosphoethanolamine. CDP-ethanolamine + 1-Alkyl-2-acylglycerol <=> CMP + 1-Alkyl-2-acylglycerophosphoethanolamine (R06364, EC 2.7.8.1). Catalysed by ethanolaminephosphotransferase: SELENOI, 115493875; choline/ethanolamine phosphotransferase: CEPT1.
* sn-Glycerol 3-phosphate <=> Glycerone phosphate. sn-Glycerol 3-phosphate + NAD+ <=> Glycerone phosphate + NADH + H+ (R00842, EC 1.1.1.8). Catalysed by glycerol-3-phosphate dehydrogenase (NAD+): GPD1L (100218692), 100219837, GPD1 (100225600).
* sn-Glycerol 3-phosphate <=> Glycerol. ATP + Glycerol <=> ADP + sn-Glycerol 3-phosphate (R00847, EC 2.7.1.30). Catalysed by glycerol kinase: GK (100232763).
* sn-Glycerol 3-phosphate <=> Glycerone phosphate. sn-Glycerol 3-phosphate + FAD <=> Glycerone phosphate + FADH2 (R00848, EC 1.1.5.3). Catalysed by glycerol-3-phosphate dehydrogenase: GPD2 (100222867).
* Acylglycerone phosphate <=> O-Alkylglycerone phosphate. Acylglycerone phosphate + Long-chain alcohol <=> O-Alkylglycerone phosphate + Long-chain acid anion (R04311, EC 2.5.1.26). Catalysed by alkyldihydroxyacetonephosphate synthase: AGPS (100220704).
* 1-Alkyl-2-acetyl-sn-glycerol <=> 2-Acetyl-1-alkyl-sn-glycero-3-phosphocholine. CDP-choline + 1-Alkyl-2-acetyl-sn-glycerol <=> CMP + 2-Acetyl-1-alkyl-sn-glycero-3-phosphocholine (R04321, EC 2.7.8.2). Catalysed by diacylglycerol cholinephosphotransferase: CHPT1; choline/ethanolamine phosphotransferase: CEPT1.
* 2-Acetyl-1-alkyl-sn-glycero-3-phosphocholine <=> 1-Organyl-2-lyso-sn-glycero-3-phosphocholine. Acetyl-CoA + 1-Organyl-2-lyso-sn-glycero-3-phosphocholine <=> CoA + 2-Acetyl-1-alkyl-sn-glycero-3-phosphocholine (R03437, EC 2.3.1.67). Catalysed by lysophosphatidylcholine acyltransferase / lyso-PAF acetyltransferase: LPCAT2 (100218938), LPCAT1 (100224379).
* 1-Organyl-2-lyso-sn-glycero-3-phosphocholine <=> 1-Radyl-2-acyl-sn-glycero-3-phosphocholine. Acyl-CoA + 1-Organyl-2-lyso-sn-glycero-3-phosphocholine <=> CoA + 1-Radyl-2-acyl-sn-glycero-3-phosphocholine (R03438, EC 2.3.1.23). Catalysed by lysophosphatidylcholine acyltransferase / lyso-PAF acetyltransferase: LPCAT2, LPCAT1.
* 1-Organyl-2-lyso-sn-glycero-3-phosphocholine <=> 1-Radyl-2-acyl-sn-glycero-3-phosphocholine. 1-Radyl-2-acyl-sn-glycero-3-phosphocholine + H2O <=> 1-Organyl-2-lyso-sn-glycero-3-phosphocholine + Carboxylate (R07387, EC 3.1.1.4). Catalysed by secretory phospholipase A2: 100219387, 100221364, 100222730, PLA2G1B, PLA2G12B, PLA2G12A, PLA2G10, 101233106, PROCA1; phospholipase B1, membrane-associated: PLB1; cytosolic phospholipase A2: 100218133, 100219113, 100220978, PLA2G4EL2, 100230575; calcium-independent phospholipase A2: PLA2G6.
* 2-Acetyl-1-alkyl-sn-glycero-3-phosphocholine <=> 1-Organyl-2-lyso-sn-glycero-3-phosphocholine. 2-Acetyl-1-alkyl-sn-glycero-3-phosphocholine + H2O <=> 1-Organyl-2-lyso-sn-glycero-3-phosphocholine + Acetate (R04452, EC 3.1.1.47). Catalysed by platelet-activating factor acetylhydrolase: PLA2G7 (100221647); platelet-activating factor acetylhydrolase IB subunit alpha: PAFAH1B1 (100230921); platelet-activating factor acetylhydrolase IB subunit beta/gamma: PAFAH1B2 (100226297).
* 1,2-Diacyl-sn-glycerol <=> Phosphatidate. ATP + 1,2-Diacyl-sn-glycerol <=> ADP + Phosphatidate (R02240, EC 2.7.1.107). Catalysed by diacylglycerol kinase (ATP): DGKH (100218586), DGKD (100218663), DGKQ (100218840), DGKZ (100225850), 100227325, DGKB (100229293), DGKE (100230270), DGKI (105758581), DGKK (115495250).
* N-Acetyl-D-glucosamine 6-phosphate <=> D-Glucosamine 6-phosphate. N-Acetyl-D-glucosamine 6-phosphate + H2O <=> D-Glucosamine 6-phosphate + Acetate (R02059, EC 3.5.1.25). Catalysed by N-acetylglucosamine-6-phosphate deacetylase: AMDHD2 (100224481).
* cis-4-Hydroxy-D-proline <=> 1-Pyrroline-4-hydroxy-2-carboxylate. cis-4-Hydroxy-D-proline + Oxygen <=> 1-Pyrroline-4-hydroxy-2-carboxylate + Hydrogen peroxide (R04221, EC 1.4.3.3). Catalysed by D-amino-acid oxidase: DAO.
* 3-(Methylthio)propanoate <=> 1,2-Dihydroxy-5-(methylthio)pent-1-en-3-one. 1,2-Dihydroxy-5-(methylthio)pent-1-en-3-one + Oxygen <=> 3-(Methylthio)propanoate + Formate + CO (R07363, EC 1.13.11.53). Catalysed by 1,2-dihydroxy-3-keto-5-methylthiopentene dioxygenase: ADI1.
* Ethylene oxide <=> Ethylene glycol. Ethylene oxide + H2O <=> Ethylene glycol (R05842, EC 3.3.2.10). Catalysed by soluble epoxide hydrolase / lipid-phosphate phosphatase: EPHX2 (115494601).
* Phytic acid <=> 1-Diphosinositol pentakisphosphate. ATP + Phytic acid <=> ADP + 1-Diphosinositol pentakisphosphate (R05799, EC 2.7.4.24). Catalysed by inositol-hexakisphosphate/diphosphoinositol-pentakisphosphate 1-kinase: PPIP5K2 (100224061), PPIP5K1 (100225111).
* 1-Diphosinositol pentakisphosphate <=> 1D-myo-Inositol 1,5-bis(diphosphate) 2,3,4,6-tetrakisphosphate. ATP + 1-Diphosinositol pentakisphosphate <=> ADP + 1D-myo-Inositol 1,5-bis(diphosphate) 2,3,4,6-tetrakisphosphate (R10548, EC 2.7.4.21). Catalysed by inositol-hexakisphosphate 5-kinase: IP6K1 (100225979), IP6K2 (100227893), IP6K3 (101233625).
* Phytic acid <=> 5-PP-InsP5. ATP + Phytic acid <=> ADP + 5-PP-InsP5 (R09087, EC 2.7.4.21). Catalysed by inositol-hexakisphosphate 5-kinase: IP6K1, IP6K2, IP6K3.
* 5-PP-InsP5 <=> 1D-myo-Inositol 1,5-bis(diphosphate) 2,3,4,6-tetrakisphosphate. ATP + 5-PP-InsP5 <=> ADP + 1D-myo-Inositol 1,5-bis(diphosphate) 2,3,4,6-tetrakisphosphate (R08964, EC 2.7.4.24). Catalysed by inositol-hexakisphosphate/diphosphoinositol-pentakisphosphate 1-kinase: PPIP5K2, PPIP5K1.
* Calcidiol <=> Secalciferol. Calcidiol + 2 Reduced adrenal ferredoxin + 2 H+ + Oxygen <=> Secalciferol + 2 Oxidized adrenal ferredoxin + H2O (R09516, EC 1.14.15.16). Catalysed by vitamin D3 24-hydroxylase: CYP24A1 (100226727).
* Calcitriol <=> Calcitetrol. Calcitriol + 2 Reduced adrenal ferredoxin + 2 H+ + Oxygen <=> Calcitetrol + 2 Oxidized adrenal ferredoxin + H2O (R09515, EC 1.14.15.16). Catalysed by vitamin D3 24-hydroxylase: CYP24A1.
* 1-Acylglycerol <=> 1-Acyl-sn-glycerol 3-phosphate. ATP + 1-Acylglycerol <=> ADP + 1-Acyl-sn-glycerol 3-phosphate (R02757, EC 2.7.1.94). Catalysed by acylglycerol kinase: AGK (100217608).
* 1-Acylglycerol <=> 1,2-Diacyl-sn-glycerol. Acyl-CoA + 1-Acylglycerol <=> CoA + 1,2-Diacyl-sn-glycerol (R03755, EC 2.3.1.22). Catalysed by 2-acylglycerol O-acyltransferase 2: MOGAT2 (100229675); 2-acylglycerol O-acyltransferase 1: MOGAT1 (100220494).
* 1-Acylglycerol <=> 1,2-Diacyl-sn-glycerol. 2,3-Dehydroacyl-CoA + 1-Acylglycerol <=> CoA + 1,2-Diacyl-sn-glycerol (R03756, EC 2.3.1.22). Catalysed by 2-acylglycerol O-acyltransferase 2: MOGAT2; 2-acylglycerol O-acyltransferase 1: MOGAT1.
* Lactosylceramide <=> Globotriaosylceramide. H2O + Globotriaosylceramide <=> D-Galactose + Lactosylceramide (R05961, EC 3.2.1.22). Catalysed by alpha-galactosidase: GLA.
* Globotriaosylceramide <=> Globoside. H2O + Globoside <=> N-Acetyl-D-galactosamine + Globotriaosylceramide (R05963, EC 3.2.1.52). Catalysed by hexosaminidase: HEXB, HEXA.
* Globoside <=> Galactosylgloboside. UDP-D-galactose + Globoside <=> UDP + Galactosylgloboside (R05964, EC 2.4.1.-). Catalysed by beta-1,3-galactosyltransferase 5: B3GALT5.
* Galactosylgloboside <=> Monosialylgalactosylgloboside. CMP-N-acetylneuraminate + Galactosylgloboside <=> CMP + Monosialylgalactosylgloboside (R05967, EC 2.4.3.2). Catalysed by beta-galactoside alpha-2,3-sialyltransferase (sialyltransferase 4A): ST3GAL1; beta-galactoside alpha-2,3-sialyltransferase (sialyltransferase 4B): ST3GAL2.
* Monosialylgalactosylgloboside <=> V3(NeuAc)2-Gb5Cer. Monosialylgalactosylgloboside + CMP-N-acetylneuraminate <=> V3(NeuAc)2-Gb5Cer + CMP (R13175, EC 2.4.3.8). Catalysed by alpha-N-acetylneuraminate alpha-2,8-sialyltransferase (sialyltransferase 8A): ST8SIA1.
* Globoside <=> IV4-alpha-Gal-Gb4Cer. UDP-D-galactose + Globoside <=> UDP + IV4-alpha-Gal-Gb4Cer (R11376, EC 2.4.1.228). Catalysed by lactosylceramide 4-alpha-galactosyltransferase: 100222013, 100224928.
* IV4-alpha-Gal-Gb4Cer <=> NORint. UDP-N-acetyl-D-galactosamine + IV4-alpha-Gal-Gb4Cer <=> UDP + NORint (R11379, EC 2.4.1.79). Catalysed by galactosylgalactosylglucosylceramide beta-D-acetylgalactosaminyltransferase: B3GALNT1.
* NORint <=> NOR2 antigen. UDP-D-galactose + NORint <=> UDP + NOR2 antigen (R11377, EC 2.4.1.228). Catalysed by lactosylceramide 4-alpha-galactosyltransferase: 100222013, 100224928.
* GM1 <=> GD1a. CMP-N-acetylneuraminate + GM1 <=> CMP + GD1a (R05942, EC 2.4.3.2). Catalysed by beta-galactoside alpha-2,3-sialyltransferase (sialyltransferase 4A): ST3GAL1; beta-galactoside alpha-2,3-sialyltransferase (sialyltransferase 4B): ST3GAL2.
* GD1a <=> GT1a. CMP-N-acetylneuraminate + GD1a <=> CMP + GT1a (R05943, EC 2.4.3.-). Catalysed by alpha-N-acetyl-neuraminate alpha-2,8-sialyltransferase (sialyltransferase 8E): ST8SIA5.
* GM2 <=> GM1. GM1 + H2O <=> GM2 + D-Galactose (R06010, EC 3.2.1.23). Catalysed by beta-galactosidase: GLB1.
* GM3 <=> GM2. GM2 + H2O <=> GM3 + N-Acetyl-D-galactosamine (R06004, EC 3.2.1.52). Catalysed by hexosaminidase: HEXB, HEXA.
* GD1b <=> GT1b. CMP-N-acetylneuraminate + GD1b <=> CMP + GT1b (R05949, EC 2.4.3.2). Catalysed by beta-galactoside alpha-2,3-sialyltransferase (sialyltransferase 4A): ST3GAL1; beta-galactoside alpha-2,3-sialyltransferase (sialyltransferase 4B): ST3GAL2.
* GT1b <=> GQ1b. CMP-N-acetylneuraminate + GT1b <=> CMP + GQ1b (R05950, EC 2.4.99.-). Catalysed by alpha-N-acetyl-neuraminate alpha-2,8-sialyltransferase (sialyltransferase 8E): ST8SIA5.
* Choline phosphate <=> Choline. Choline phosphate + H2O <=> Choline + Orthophosphate (R06871, EC 3.1.3.75). Catalysed by phosphoethanolamine/phosphocholine phosphatase: PHOSPHO1 (115490703).
* Phosphatidylethanolamine <=> Phosphatidate. Phosphatidylethanolamine + H2O <=> Ethanolamine + Phosphatidate (R02051, EC 3.1.4.4). Catalysed by phospholipase D1/2: PLD1; phospholipase D3/4: PLD4.
* Phosphatidylethanolamine <=> Phosphatidylserine. Phosphatidylethanolamine + L-Serine <=> Phosphatidylserine + Ethanolamine (R07376, EC 2.7.8.29). Catalysed by phosphatidylserine synthase 2: PTDSS2 (100229553).
* CDP-diacylglycerol <=> Phosphatidylglycerophosphate. CDP-diacylglycerol + sn-Glycerol 3-phosphate <=> CMP + Phosphatidylglycerophosphate (R01801, EC 2.7.8.5). Catalysed by CDP-diacylglycerol---glycerol-3-phosphate 3-phosphatidyltransferase: PGS1 (100225989).
* CDP-diacylglycerol + Phosphatidylglycerol <=> Cardiolipin. Phosphatidylglycerol + CDP-diacylglycerol <=> Cardiolipin + CMP (R02030, EC 2.7.8.41). Catalysed by cardiolipin synthase (CMP-forming): CRLS1 (100225250).
* D-Glucose 6-phosphate <=> D-Glucose. ATP + D-Glucose <=> ADP + D-Glucose 6-phosphate (R00299, EC 2.7.1.1, 2.7.1.2). Catalysed by hexokinase: HK3, HK1, 100232212, 101233732; glucokinase: GCK.
* D-Glucose 6-phosphate <=> D-Glucose. D-Glucose 6-phosphate + H2O <=> D-Glucose + Orthophosphate (R00303, EC 3.1.3.9). Catalysed by glucose-6-phosphatase: G6PC2, G6PC1, G6PC3.
* D-Glucose 6-phosphate <=> D-Fructose 6-phosphate (R00771, EC 5.3.1.9). Catalysed by glucose-6-phosphate isomerase: GPI.
* D-Glucose 6-phosphate <=> 1D-myo-Inositol 3-phosphate (R07324, EC 5.5.1.4). Catalysed by myo-inositol-1-phosphate synthase: ISYNA1 (115490861).
* D-Ornithine <=> 5-Amino-2-oxopentanoic acid. D-Ornithine + H2O + Oxygen <=> 5-Amino-2-oxopentanoic acid + Ammonia + Hydrogen peroxide (R02457, EC 1.4.3.3). Catalysed by D-amino-acid oxidase: DAO.
* Lactosylceramide <=> Glucosylceramide. Lactosylceramide + H2O <=> Glucosylceramide + D-Galactose (R03355, EC 3.2.1.23). Catalysed by beta-galactosidase: GLB1.
* Asialo-GM1 <=> GM1b. CMP-N-acetylneuraminate + Asialo-GM1 <=> CMP + GM1b (R05957, EC 2.4.3.2). Catalysed by beta-galactoside alpha-2,3-sialyltransferase (sialyltransferase 4A): ST3GAL1; beta-galactoside alpha-2,3-sialyltransferase (sialyltransferase 4B): ST3GAL2.
* GM1b <=> GD1c. CMP-N-acetylneuraminate + GM1b <=> CMP + GD1c (R05958). Catalysed by alpha-N-acetyl-neuraminate alpha-2,8-sialyltransferase (sialyltransferase 8E): ST8SIA5.
* Lactosylceramide sulfate <=> Gangliotriaosylceramide-II3 sulfate. Gangliotriaosylceramide-II3 sulfate + H2O <=> Lactosylceramide sulfate + N-Acetyl-D-galactosamine (R12963, EC 3.2.1.52). Catalysed by hexosaminidase: HEXB, HEXA.
* Lactosylceramide <=> Lactosylceramide sulfate. Lactosylceramide sulfate + H2O <=> Lactosylceramide + Sulfate (R12961, EC 3.1.6.8). Catalysed by arylsulfatase A: ARSA.
* Glutathione <=> Cys-Gly. Glutathione + H2O <=> Cys-Gly + L-Glutamate (R00494, EC 3.4.19.13). Catalysed by gamma-glutamyltranspeptidase / glutathione hydrolase: GGT7 (100224250); gamma-glutamyltranspeptidase / glutathione hydrolase / leukotriene-C4 hydrolase: GGT1 (100219009), GGT5 (100228598).
* Cys-Gly <=> Glycine + L-Cysteine. Cys-Gly + H2O <=> L-Cysteine + Glycine (R00899, EC 3.4.11.1, 3.4.11.2). Catalysed by aminopeptidase N: ANPEP (115496726); cytosol aminopeptidase: LAP3 (100226657).
* Glutathione <=> (5-L-Glutamyl)-L-amino acid. Glutathione + L-Amino acid <=> Cys-Gly + (5-L-Glutamyl)-L-amino acid (R01262, EC 2.3.2.2). Catalysed by gamma-glutamyltranspeptidase / glutathione hydrolase: GGT7; gamma-glutamyltranspeptidase / glutathione hydrolase / leukotriene-C4 hydrolase: GGT1, GGT5.
* (5-L-Glutamyl)-L-amino acid <=> 5-Oxoproline. (5-L-Glutamyl)-L-amino acid <=> 5-Oxoproline + L-Amino acid (R03749, EC 4.3.2.9). Catalysed by gamma-glutamylcyclotransferase: GGCT.
* Glutathione <=> R-S-Glutathione. RX + Glutathione <=> Halide + R-S-Glutathione (R03522, EC 2.5.1.18). Catalysed by glutathione S-transferase: 100190204, MGST1 (100190322), 100190440, MGST3 (100190664), 100218258, 100219265, 100222749, 100228612, 100232469, MGST2 (105759187), 115490593, 115490595; prostaglandin-H2 D-isomerase / glutathione transferase: HPGDS (100224496); glutathione S-transferase kappa 1: GSTK1 (100224064); glutathione transferase: LANCL1 (100218552).
* R-S-Glutathione <=> R-S-Cysteinylglycine. R-S-Glutathione + H2O <=> R-S-Cysteinylglycine + L-Glutamate (R03916, EC 2.3.2.2). Catalysed by gamma-glutamyltranspeptidase / glutathione hydrolase: GGT7; gamma-glutamyltranspeptidase / glutathione hydrolase / leukotriene-C4 hydrolase: GGT1, GGT5.
* R-S-Cysteinylglycine <=> S-Substituted L-cysteine. R-S-Cysteinylglycine + H2O <=> S-Substituted L-cysteine + Glycine (R04951, EC 3.4.11.1, 3.4.11.2). Catalysed by aminopeptidase N: ANPEP; cytosol aminopeptidase: LAP3.
* S-Substituted L-cysteine <=> S-Substituted N-acetyl-L-cysteine. Acetyl-CoA + S-Substituted L-cysteine <=> CoA + S-Substituted N-acetyl-L-cysteine (R04950, EC 2.3.1.80). Catalysed by N-acetyltransferase 8: NAT8 (115494848).
* Glutathione disulfide <=> Glutathione. 2 Glutathione + NADP+ <=> Glutathione disulfide + NADPH + H+ (R00115, EC 1.8.1.7). Catalysed by glutathione reductase (NADPH): GSR (100223269).
* Glutathione <=> 5-Oxoproline + Cys-Gly. Glutathione <=> Cys-Gly + 5-Oxoproline (R11861, EC 4.3.2.7). Catalysed by glutathione-specific gamma-glutamylcyclotransferase: CHAC1 (100219118), CHAC2 (100221898).
* Glutathione disulfide <=> Glutathione. Hydrogen peroxide + 2 Glutathione <=> Glutathione disulfide + 2 H2O (R00274, EC 1.11.1.9). Catalysed by glutathione peroxidase: GPX1 (100190660), GPX7 (100225543), GPX3 (100231009), GPX8 (100232574), GPX2 (105759328).
* Glutathione disulfide <=> Glutathione. Insulin + 2 Glutathione <=> Reduced insulin + Glutathione disulfide (R02824, EC 1.8.4.2). Catalysed by protein-disulfide reductase (glutathione): KTI12 (100225061), TXNDC12 (115490553).
* Glutathione disulfide <=> Glutathione. Lipid hydroperoxide + 2 Glutathione <=> Lipid + Glutathione disulfide + 2 H2O (R03167, EC 1.11.1.12). Catalysed by phospholipid-hydroperoxide glutathione peroxidase: GPX4 (100190423).
* Glutathione disulfide <=> Glutathione. Protein dithiol + Glutathione disulfide <=> Protein disulfide + 2 Glutathione (R03915, EC 1.8.4.2). Catalysed by protein-disulfide reductase (glutathione): KTI12, TXNDC12.
* Glutathione disulfide <=> Glutathione. 2 Glutathione + ROOH <=> Glutathione disulfide + H2O + ROH (R12578, EC 1.11.1.27). Catalysed by peroxiredoxin 6: PRDX6.
* Lc4Cer <=> 3'-isoLM1. CMP-N-acetylneuraminate + Lc4Cer <=> CMP + 3'-isoLM1 (R06153, EC 2.4.3.6). Catalysed by N-acetyllactosaminide alpha-2,3-sialyltransferase (sialyltransferase 6): ST3GAL3 (100221242); beta-galactoside alpha-2,3-sialyltransferase (sialyltransferase 4C): ST3GAL4 (100224400).
* IV2Fuc-Lc4Cer <=> Type IB glycolipid. UDP-D-galactose + IV2Fuc-Lc4Cer <=> UDP + Type IB glycolipid (R06168, EC 2.4.1.37). Catalysed by histo-blood group ABO system transferase: 100223725.
* Paragloboside <=> nLc5Cer. UDP-N-acetyl-D-glucosamine + Paragloboside <=> UDP + nLc5Cer (R05975, EC 2.4.1.149). Catalysed by N-acetyllactosaminide beta-1,3-N-acetylglucosaminyltransferase: B3GNT2 (100217506); beta-1,3-N-acetylglucosaminyltransferase 4: B3GNT4 (100226631).
* nLc5Cer <=> nLc6Cer. UDP-D-galactose + nLc5Cer <=> UDP + nLc6Cer (R06033, EC 2.4.1.-). Catalysed by beta-1,4-galactosyltransferase 1: B4GALT1; beta-1,4-galactosyltransferase 3: 100219809, B4GALT3; beta-1,4-galactosyltransferase 4: B4GALT4.
* nLc6Cer <=> (Gal)3 (Glc)1 (GlcNAc)3 (Cer)1. UDP-N-acetyl-D-glucosamine + nLc6Cer <=> UDP + G00077 (R06189, EC 2.4.1.150). Catalysed by N-acetyllactosaminide beta-1,6-N-acetylglucosaminyltransferase: GCNT2 (115493561).
* IV2Fuc-nLc4Cer <=> Type II B antigen. UDP-D-galactose + IV2Fuc-nLc4Cer <=> UDP + Type II B antigen (R06029, EC 2.4.1.37). Catalysed by histo-blood group ABO system transferase: 100223725.
* IV2Fuc-nLc4Cer <=> III3,IV2Fuc-nLc4Cer. GDP-L-fucose + IV2Fuc-nLc4Cer <=> GDP + III3,IV2Fuc-nLc4Cer (R06095, EC 2.4.1.152, 2.4.1.-). Catalysed by 4-galactosyl-N-acetylglucosaminide 3-alpha-L-fucosyltransferase: FUT9 (100230065); galactoside alpha-1,3-fucosyltransferase 4: FUT4 (115494612).
* Paragloboside <=> III3Fuc-nLc4Cer. GDP-L-fucose + Paragloboside <=> GDP + III3Fuc-nLc4Cer (R06025, EC 2.4.1.152, 2.4.1.-). Catalysed by 4-galactosyl-N-acetylglucosaminide 3-alpha-L-fucosyltransferase: FUT9; galactoside alpha-1,3-fucosyltransferase 4: FUT4.
* Paragloboside <=> IV4Gala-nLc4-Cer. UDP-D-galactose + Paragloboside <=> UDP + IV4Gala-nLc4-Cer (R11375, EC 2.4.1.228). Catalysed by lactosylceramide 4-alpha-galactosyltransferase: 100222013, 100224928.
* Paragloboside <=> PX2. UDP-N-acetyl-D-galactosamine + Paragloboside <=> UDP + PX2 (R11378, EC 2.4.1.79). Catalysed by galactosylgalactosylglucosylceramide beta-D-acetylgalactosaminyltransferase: B3GALNT1.
* Dolichyl diphosphate <=> Dolichyl phosphate. Dolichyl diphosphate + H2O <=> Dolichyl phosphate + Orthophosphate (R01004, EC 3.6.1.43). Catalysed by dolichyldiphosphatase: DOLPP1 (100218585).
* Peptide <=> L-Proline. Peptide + H2O <=> L-Proline + Peptide (R00135, EC 3.4.11.5). Catalysed by cytosol aminopeptidase: LAP3.
* Pyridoxal <=> Pyridoxal phosphate. Pyridoxal phosphate + H2O <=> Pyridoxal + Orthophosphate (R00173, EC 3.1.3.74). Catalysed by pyridoxal phosphatase: PDXP; pyridoxal phosphate phosphatase PHOSPHO2: PHOSPHO2.
* P1,P3-Bis(5'-adenosyl) triphosphate <=> ADP. P1,P3-Bis(5'-adenosyl) triphosphate + H2O <=> ADP + AMP (R00187, EC 3.6.1.29). Catalysed by bis(5'-adenosyl)-triphosphatase: FHIT (100223655); ectonucleotide pyrophosphatase/phosphodiesterase family member 4: ENPP4 (100225551).
* 4-Hydroxy-2-oxoglutarate <=> Glyoxylate. 4-Hydroxy-2-oxoglutarate <=> Pyruvate + Glyoxylate (R00470, EC 4.1.3.16). Catalysed by 4-hydroxy-2-oxoglutarate aldolase: HOGA1.
* L-Asparagine <=> L-Aspartate. L-Asparagine + H2O <=> L-Aspartate + Ammonia (R00485, EC 3.5.1.1). Catalysed by L-asparaginase / beta-aspartyl-peptidase: ASRGL1 (100230667).
* L-Asparagine <=> L-Aspartate. ATP + L-Aspartate + L-Glutamine + H2O <=> AMP + Diphosphate + L-Asparagine + L-Glutamate (R00578, EC 6.3.5.4). Catalysed by asparagine synthase (glutamine-hydrolysing): ASNS (100224891).
* ITP <=> IDP. ITP + H2O <=> IDP + Orthophosphate (R00719, EC 3.6.1.5). Catalysed by apyrase: ENTPD3, ENTPD1, 100229162, 105760940, ENTPD8.
* IDP <=> IMP. IDP + H2O <=> IMP + Orthophosphate (R00961, EC 3.6.1.5, 3.6.1.6, 3.6.1.64). Catalysed by apyrase: ENTPD3, ENTPD1, 100229162, 105760940, ENTPD8; ectonucleoside triphosphate diphosphohydrolase 5/6: ENTPD5, ENTPD6; soluble calcium-activated nucleotidase 1: CANT1; ectonucleoside triphosphate diphosphohydrolase 4: ENTPD4; U8 snoRNA-decapping enzyme: NUDT16L1 (100190266).
* ITP <=> IMP. ITP + H2O <=> IMP + Diphosphate (R00720, EC 3.6.1.66). Catalysed by XTP/dITP diphosphohydrolase: ITPA.
* ITP <=> IDP. ATP + IDP <=> ADP + ITP (R00722, EC 2.7.4.6). Catalysed by nucleoside-diphosphate kinase: NME2, NME6, NME3, NME1, NME7, 115497263; adenylate/nucleoside-diphosphate kinase: AK9.
* Ethanol <=> Acetaldehyde. Ethanol + NADP+ <=> Acetaldehyde + NADPH + H+ (R00746, EC 1.1.1.2). Catalysed by alcohol dehydrogenase (NADP+): AKR1A1.
* Ethanol <=> Acetaldehyde. Ethanol + NAD+ <=> Acetaldehyde + NADH + H+ (R00754, EC 1.1.1.1). Catalysed by S-(hydroxymethyl)glutathione dehydrogenase / alcohol dehydrogenase: 100190137; alcohol dehydrogenase 1/7: 100218703, 100222320.
* D-Sorbitol <=> D-Fructose. D-Sorbitol + NAD+ <=> D-Fructose + NADH + H+ (R00875, EC 1.1.1.14). Catalysed by L-iditol 2-dehydrogenase: SORD.
* beta-Alanyl-L-arginine <=> beta-Alanine. ATP + L-Arginine + beta-Alanine <=> ADP + Orthophosphate + beta-Alanyl-L-arginine (R00912, EC 6.3.2.11). Catalysed by carnosine synthase: CARNS1.
* P1,P4-Bis(5'-uridyl) tetraphosphate <=> UTP. P1,P4-Bis(5'-uridyl) tetraphosphate + H2O <=> UTP + UMP (R00969, EC 3.6.1.17). Catalysed by bis(5'-nucleosidyl)-tetraphosphatase: NUDT2.
* Dolichyl phosphate D-mannose <=> GDP-mannose + Dolichyl phosphate. GDP-mannose + Dolichyl phosphate <=> GDP + Dolichyl phosphate D-mannose (R01009, EC 2.4.1.83). Catalysed by dolichol-phosphate mannosyltransferase: DPM1 (100190296); dolichol phosphate-mannose biosynthesis regulatory protein: DPM2; dolichol-phosphate mannosyltransferase subunit 3: DPM3 (100189944).
* D-Ribose <=> D-Ribose 5-phosphate. ATP + D-Ribose <=> ADP + D-Ribose 5-phosphate (R01051, EC 2.7.1.15). Catalysed by ribokinase: RBKS (100230521).
* ADP-ribose <=> D-Ribose 5-phosphate. ADP-ribose + H2O <=> AMP + D-Ribose 5-phosphate (R01054, EC 3.6.1.13, 3.6.1.53). Catalysed by manganese-dependent ADP-ribose/CDP-alcohol diphosphatase: ADPRM (100232304); ADP-ribose diphosphatase / 8-oxo-dGDP phosphatase / ADP-D-ribose pyrophosphorylase: NUDT5 (100227819); ADP-ribose diphosphatase: NUDT9 (100230616).
* Histamine <=> L-Histidine. L-Histidine <=> Histamine + CO2 (R01167, EC 4.1.1.22). Catalysed by histidine decarboxylase: HDC (100229258).
* P1,P4-Bis(5'-guanosyl) tetraphosphate <=> GTP. P1,P4-Bis(5'-guanosyl) tetraphosphate + H2O <=> GTP + GMP (R01232, EC 3.6.1.17). Catalysed by bis(5'-nucleosidyl)-tetraphosphatase: NUDT2.
* 2-Oxosuccinamate <=> Oxaloacetate. 2-Oxosuccinamate + H2O <=> Oxaloacetate + Ammonia (R00348, EC 3.5.1.3). Catalysed by omega-amidase: NIT2.
* Acyl-[acyl-carrier protein] <=> trans-2,3-Dehydroacyl-[acyl-carrier protein]. Acyl-[acyl-carrier protein] + NADP+ <=> trans-2,3-Dehydroacyl-[acyl-carrier protein] + NADPH + H+ (R01404, EC 1.3.1.-). Catalysed by fatty acid synthase, animal type: FASN; mitochondrial enoyl-[acyl-carrier protein] reductase / trans-2-enoyl-CoA reductase: MECR.
* D-Xylose <=> D-Xylonolactone. D-Xylose + NADP+ <=> D-Xylonolactone + NADPH + H+ (R01430, EC 1.1.1.179). Catalysed by dihydrodiol dehydrogenase / D-xylose 1-dehydrogenase (NADP): DHDH (115491770).
* D-Xylose <=> Xylitol. Xylitol + NADP+ <=> D-Xylose + NADPH + H+ (R01431, EC 1.1.1.21). Catalysed by aldehyde reductase: 100218307, 100231722.
* Cob(I)alamin <=> Cobamide coenzyme. ATP + Cob(I)alamin <=> Triphosphate + Cobamide coenzyme (R01492, EC 2.5.1.17). Catalysed by cob(I)alamin adenosyltransferase: MMAB.
* Deoxycytidine <=> dCMP. dCMP + H2O <=> Deoxycytidine + Orthophosphate (R01664, EC 3.1.3.5, 3.1.3.89). Catalysed by 5'-nucleotidase: 100218400, NT5C1A, NT5C1B, NT5M, NT5C2, 100229613; 5'-deoxynucleotidase: HDDC2; 5'-nucleotidase: NT5E.
* Deoxycytidine <=> dCMP. ATP + Deoxycytidine <=> ADP + dCMP (R01666, EC 2.7.1.74). Catalysed by deoxycitidine/deoxyadenosine/deoxyguanosine kinase: 100220427, DCK.
* Butanoic acid <=> Butanoyl-CoA. ATP + Butanoic acid + CoA <=> AMP + Diphosphate + Butanoyl-CoA (R01176, EC 6.2.1.2). Catalysed by medium-chain acyl-CoA synthetase: 100231857.
* Pyridoxal <=> 4-Pyridoxate. Pyridoxal + Oxygen + H2O <=> 4-Pyridoxate + Hydrogen peroxide (R01709, EC 1.2.3.1). Catalysed by aldehyde oxidase: AOX1.
* Pyridoxal <=> Pyridoxamine. Pyridoxamine + H2O + Oxygen <=> Pyridoxal + Ammonia + Hydrogen peroxide (R01710, EC 1.4.3.5). Catalysed by pyridoxamine 5'-phosphate oxidase: PNPO.
* Pyridoxal <=> Pyridoxine. Pyridoxine + Oxygen <=> Pyridoxal + Hydrogen peroxide (R01711, EC 1.4.3.5). Catalysed by pyridoxamine 5'-phosphate oxidase: PNPO.
* (R)-S-Lactoylglutathione <=> (R)-Lactate. (R)-S-Lactoylglutathione + H2O <=> Glutathione + (R)-Lactate (R01736, EC 3.1.2.6). Catalysed by hydroxyacylglutathione hydrolase: HAGH (100190196).
* D-Sorbitol <=> alpha-D-Glucose. D-Sorbitol + NADP+ <=> alpha-D-Glucose + NADPH + H+ (R01787, EC 1.1.1.21). Catalysed by aldehyde reductase: 100218307, 100231722.
* Sedoheptulose <=> Sedoheptulose 7-phosphate. ATP + Sedoheptulose <=> ADP + Sedoheptulose 7-phosphate (R01844, EC 2.7.1.14). Catalysed by sedoheptulokinase: SHPK (100217543).
* D-Glucosamine <=> D-Glucosamine 6-phosphate. ATP + D-Glucosamine <=> ADP + D-Glucosamine 6-phosphate (R01961, EC 2.7.1.1). Catalysed by hexokinase: HK3, HK1, 100232212, 101233732.
* Histamine <=> Imidazole-4-acetaldehyde. Histamine + Oxygen + H2O <=> Imidazole-4-acetaldehyde + Ammonia + Hydrogen peroxide (R02150, EC 1.4.3.22). Catalysed by diamine oxidase: AOC1.
* Imidazole-4-acetaldehyde <=> Imidazole-4-acetate. Imidazole-4-acetaldehyde + NAD+ + H2O <=> Imidazole-4-acetate + NADH + H+ (R04065, EC 1.2.1.3). Catalysed by aldehyde dehydrogenase (NAD+): ALDH2; aldehyde dehydrogenase family 9 member A1: ALDH9A1; aldehyde dehydrogenase family 7 member A1: ALDH7A1.
* Histamine <=> N-Methylhistamine. S-Adenosyl-L-methionine + Histamine <=> S-Adenosyl-L-homocysteine + N-Methylhistamine (R02155, EC 2.1.1.8). Catalysed by histamine N-methyltransferase: 100228106.
* N-Methylhistamine <=> Methylimidazole acetaldehyde. N-Methylhistamine + H2O + Oxygen <=> Methylimidazole acetaldehyde + Ammonia + Hydrogen peroxide (R04674, EC 1.4.3.22, 1.4.3.4). Catalysed by monoamine oxidase: MAOA, MAOB; diamine oxidase: AOC1.
* Methylimidazole acetaldehyde <=> Methylimidazoleacetic acid. Methylimidazole acetaldehyde + NAD+ + H2O <=> Methylimidazoleacetic acid + NADH + H+ (R04996, EC 1.2.1.5). Catalysed by aldehyde dehydrogenase (NAD(P)+): 100232483.
* 5alpha-Pregnane-3,20-dione <=> Progesterone. 5alpha-Pregnane-3,20-dione + NADP+ <=> Progesterone + NADPH + H+ (R02208, EC 1.3.1.22). Catalysed by 3-oxo-5-alpha-steroid 4-dehydrogenase 1: SRD5A1; 3-oxo-5-alpha-steroid 4-dehydrogenase 2: SRD5A2; 3-oxo-5-alpha-steroid 4-dehydrogenase 3 / polyprenol reductase: SRD5A3.
* Prostaglandin H2 <=> Prostaglandin G2. Prostaglandin H2 + Acceptor + H2O <=> Prostaglandin G2 + Reduced acceptor (R00073, EC 1.14.99.1). Catalysed by prostaglandin-endoperoxide synthase 1: PTGS1 (100226968); prostaglandin-endoperoxide synthase 2: PTGS2 (100221909).
* Prostaglandin G2 <=> Arachidonate. Arachidonate + 2 Oxygen <=> Prostaglandin G2 (R01590, EC 1.14.99.1). Catalysed by prostaglandin-endoperoxide synthase 1: PTGS1; prostaglandin-endoperoxide synthase 2: PTGS2.

The pathway described above: Metabolic pathways - Taeniopygia guttata (zebra finch)
KEGG pathway tgu01100
